Cardiolipin Biosynthesis CL(13:0/a-15:0/i-17:0/20:0) (SMP0196672)

Organism: Homo sapiens
Category: Metabolite Pathway / Metabolic

Description
Cardiolipin (CL) is an important component of the inner mitochondrial membrane where it constitutes about 20% of the total lipid composition. It is essential for the optimal function of numerous enzymes that are involved in mitochondrial energy metabolism (Wikipedia). Cardiolipin biosynthesis occurs mainly in the mitochondria, but there also exists an alternative synthesis route for CDP-diacylglycerol that takes place in the endoplasmic reticulum. This second route may supplement this pathway. All membrane-localized enzymes are coloured dark green in the image. First, dihydroxyacetone phosphate (or glycerone phosphate) from glycolysis is used by the cytosolic enzyme glycerol-3-phosphate dehydrogenase [NAD(+)] to synthesize sn-glycerol 3-phosphate. Second, the mitochondrial outer membrane enzyme glycerol-3-phosphate acyltransferase esterifies an acyl-group to the sn-1 position of sn-glycerol 3-phosphate to form 1-acyl-sn-glycerol 3-phosphate (lysophosphatidic acid or LPA). Third, the enzyme 1-acyl-sn-glycerol-3-phosphate acyltransferase converts LPA into phosphatidic acid (PA or 1,2-diacyl-sn-glycerol 3-phosphate) by esterifying an acyl-group to the sn-2 position of the glycerol backbone. PA is then transferred to the inner mitochondrial membrane to continue cardiolipin synthesis. Fourth, magnesium-dependent phosphatidate cytidylyltransferase catalyzes the conversion of PA into CDP-diacylglycerol. Fifth, CDP-diacylglycerol--glycerol-3-phosphate 3-phosphatidyltransferase synthesizes phosphatidylglycerophosphate (PGP). Sixth, phosphatidylglycerophosphatase and protein-tyrosine phosphatase dephosphorylates PGP to form phosphatidylglycerol (PG). Last, cardiolipin synthase catalyzes the synthesis of cardiolipin by transferring a phosphatidyl group from a second CDP-diacylglycerol to PG. It requires a divalent metal cation cofactor.

References
PMID 16678169, PMID 21173190, PMID 22409430, PMID 16460752, PMID 24549054, PMID 7772607, PMID 14702039, PMID 17974005